Path2Models BMID000000142328: Glutathione metabolism
Organism: Neisseria meningitidis serogroup B (strain alpha710)
14 reactions and 10 genes.
The model assigns no subsystems; reactions are grouped by the KEGG pathway of their KEGG reaction, so a group may be only a fragment of its pathway. Arrows are two-way because the pipeline did not curate directions.

reaction | equation | compartment | EC | gene rule | PMID
MNXR2793_i: 6-phospho-D-gluconate:NADP+ 2-oxidoreductase (decarboxylating) | CO(2) + D-ribulose 5-phosphate(2-) + NADPH <=> 6-phosphonatooxy-D-gluconate + NADP(+) | intracellular | 1.1.1.-, 1.1.1.44 | NMBB_0018 | -
MNXR2456_i: D-glucose-6-phosphate:NADP+ 1-oxidoreductase | H(+) + 6-O-phosphono-D-glucono-1,5-lactone + NADPH <=> NADP(+) + beta-D-glucose 6-phosphate(2-) | intracellular | 1.1.1.49 | NMBB_1544 | -
MNXR31729_i: Isocitrate:NADP+ oxidoreductase (decarboxylating) | CO(2) + 2-oxoglutarate + NADPH <=> NADP(+) + isocitrate(3-) | intracellular | 1.1.1.42 | NMBB_1032 | -
MNXR4895_i: S-adenosylmethioninamine:spermidine 3-aminopropyltransferase | H(+) + 5'-S-methyl-5'-thioadenosine + spermine(4+) <=> spermidine(3+) + S-adenosylmethioninaminium | intracellular | 2.5.1.16, 2.5.1.22 | NMBB_0970 | -
MNXR4892_i: S-adenosylmethioninamine:putrescine 3-aminopropyltransferase | H(+) + spermidine(3+) + 5'-S-methyl-5'-thioadenosine <=> putrescine + S-adenosylmethioninaminium | intracellular | 2.5.1.16 | NMBB_0970 | -
MNXR60752_i: S-adenosylmethioninamine:cadaverine 3-aminopropyltransferase | H(+) + 5'-S-methyl-5'-thioadenosine + aminopropylcadaverine <=> S-adenosylmethioninaminium + cadaverine | intracellular | 2.5.1.16 | NMBB_0970 | -
MNXR48635_i: (5-Glutamyl)-peptide:amino-acid 5-glutamyltransferase | H2O + R-S-Glutathione <=> H(+) + R-S-Cysteinylglycine + L-glutamate | intracellular | 2.3.2.2 | NMBB_1185 | -
MNXR15854_i: R04951 | H2O + R-S-Cysteinylglycine <=> S-alkyl-L-cysteine + glycine | intracellular | 3.4.11.1, 3.4.11.2, 3.4.11.23, 3.4.13.- | NMBB_1566 or NMBB_1798 | -
MNXR2832_i: gamma-L-glutamyl-L-cysteine:glycine ligase (ADP-forming) | H(+) + glutathione + ADP + phosphate <=> glycine + ATP + L-gamma-glutamyl-L-cysteinate(1-) | intracellular | 6.3.2.3 | NMBB_1786 | -
MNXR32879_i: L-glutamate:L-cysteine gamma-ligase (ADP-forming) | H(+) + L-gamma-glutamyl-L-cysteinate(1-) + ADP + phosphate <=> ATP + L-cysteine zwitterion + L-glutamate | intracellular | 6.3.2.2 | NMBB_1364 | -
MNXR718_i: L-cysteinylglycine dipeptidase | H2O + L-cysteinylglycine <=> glycine + L-cysteine zwitterion | intracellular | 3.4.11.1, 3.4.11.2, 3.4.11.23, 3.4.13.-, 3.4.13.18, 3.4.13.3 | NMBB_1566 or NMBB_1798 | -
MNXR31648_i: glutathione gamma-glutamylaminopeptidase | H2O + glutathione <=> L-cysteinylglycine + L-glutamate | intracellular | 2.3.2.2, 3.4.11.4, 3.4.19.13 | NMBB_1185 | -
MNXR54737_i: glutathione:L-amino-acid 5-glutamyltransferase | H(+) + an L-amino acid + glutathione <=> 5-L-glutamyl amino acid + L-cysteinylglycine | intracellular | 2.3.2.2 | NMBB_1185 | -
MNXR2828_i: glutathione:hydrogen-peroxide oxidoreductase | hydrogen peroxide + 2 glutathione <=> glutathione disulfide(2-) + 2 H2O | intracellular | 1.11.1.9 | NMBB_1861 | -